Generated by homology with MetaCyc database (JunGeng/Microbiota-D3): sucrose degradation II (sucrose synthase)
Organism: Lactobacillus ultunensis DSM 16047
4 reactions and 4 genes.

reaction | equation | compartment | EC | gene rule | PMID
UTP-glucose-1-phosphate uridylyltransferase;UTP--glucose-1-phosphate uridylyltransferase;UDP-glucose pyrophosphorylase;UTPmdashglucose-1-phosphate uridylyltransferase;UTP:glucose-1-phosphate uridylyltransferase;UDP-galactose/glucose pyrophosphorylase;UDP-D-glucose pyrophosphorylase | alpha-D-glucopyranose 1-phosphate + H+ + UTP <=> UDP-alpha-D-glucose + diphosphate | system | 2.7.7.64, 2.7.7.9 | WP_007125192.1 | 16829585
fructokinase;ATP:D-fructose 6-phosphotransferase;manno(fructo)kinase | ATP + beta-D-fructofuranose => ADP + beta-D-fructofuranose 6-phosphate + H+ | system | 2.7.1.4 | WP_007125843.1 | -
phosphohexose isomerase;phosphoglucose isomerase;glucose-6-phosphate isomerase;Glucose-6-phosphate isomerase;glucose 6-phosphate isomerase | D-glucose-6-phosphate <=> beta-D-fructofuranose 6-phosphate | system | 5.3.1.9 | WP_007125324.1 | -
phosphoglucomutase;alpha-phosphoglucomutase | alpha-D-glucopyranose 1-phosphate <=> D-glucose-6-phosphate | system | 5.4.2.2 | WP_007125251.1 | -

Genes: WP_007125192.1, WP_007125843.1, WP_007125251.1, WP_007125324.1